# Metabolic pathways - Sinorhizobium kummerowiae (part 2 of 9)
KEGG pathway skm01100
Organism: Sinorhizobium kummerowiae (Prokaryotes > Bacteria > Alphaproteobacteria > Sinorhizobium)
Projected from a reference pathway through KEGG orthologs, so not all of it need apply to this organism.

Cobalamin biosynthesis, aerobic, uroporphyrinogen III => precorrin 2 => cobyrinate a,c-diamide (module M00925, complete in this genome):
(6) Precorrin 5 <=> Precorrin 6X. Precorrin 6X + Acetate + S-Adenosyl-L-homocysteine <=> Precorrin 5 + S-Adenosyl-L-methionine + H2O (R05219, EC 2.1.1.152). Catalysed by precorrin-6A synthase: cobF (PZL22_003241).
(7) Precorrin 6X <=> Precorrin 6Y. Precorrin 6Y + NADP+ <=> Precorrin 6X + NADPH + H+ (R05150, EC 1.3.1.54). Catalysed by precorrin-6A/cobalt-precorrin-6A reductase: PZL22_003236.
(8) Precorrin 6Y <=> Precorrin 8X. 2 S-Adenosyl-L-methionine + Precorrin 6Y <=> 2 S-Adenosyl-L-homocysteine + Precorrin 8X + CO2 (R05149, EC 2.1.1.132). Catalysed by precorrin-6B C5,15-methyltransferase / cobalt-precorrin-6B C5,C15-methyltransferase: PZL22_003235.
(9) Precorrin 8X <=> Hydrogenobyrinate (R05177, EC 5.4.99.61). Catalysed by precorrin-8X/cobalt-precorrin-8 methylmutase: PZL22_003239.
(10) Hydrogenobyrinate <=> Hydrogenobyrinate a,c diamide. Hydrogenobyrinate + 2 L-Glutamine + 2 ATP + 2 H2O <=> Hydrogenobyrinate a,c diamide + 2 Orthophosphate + 2 L-Glutamate + 2 ADP (R05224, EC 6.3.5.9). Catalysed by cobyrinic acid a,c-diamide synthase: PZL22_002194.
(11) Hydrogenobyrinate a,c diamide <=> Cob(II)yrinate a,c diamide. Hydrogenobyrinate a,c diamide + Cobalt ion + ATP + H2O <=> Cob(II)yrinate a,c diamide + Orthophosphate + ADP + H+ (R05227, EC 6.6.1.2). Catalysed by cobaltochelatase CobN: cobN (PZL22_002206); cobaltochelatase CobS: cobS (PZL22_002975); cobaltochelatase CobT: cobT (PZL22_002974).

Histidine biosynthesis, PRPP => histidine (module M00026, complete in this genome):
(1) 5-Phospho-alpha-D-ribose 1-diphosphate <=> 1-(5-Phospho-D-ribosyl)-ATP. 1-(5-Phospho-D-ribosyl)-ATP + Diphosphate <=> ATP + 5-Phospho-alpha-D-ribose 1-diphosphate (R01071, EC 2.4.2.17). Catalysed by ATP phosphoribosyltransferase: hisG (PZL22_004399); ATP phosphoribosyltransferase regulatory subunit: PZL22_004398.
(2) 1-(5-Phospho-D-ribosyl)-ATP <=> Phosphoribosyl-AMP. 1-(5-Phospho-D-ribosyl)-ATP + H2O <=> Phosphoribosyl-AMP + Diphosphate (R04035, EC 3.6.1.31). Catalysed by phosphoribosyl-ATP pyrophosphohydrolase: PZL22_003659.
(3) Phosphoribosyl-AMP <=> 5-(5-Phospho-D-ribosylaminoformimino)-1-(5-phosphoribosyl)-imidazole-4-carboxamide. Phosphoribosyl-AMP + H2O <=> 5-(5-Phospho-D-ribosylaminoformimino)-1-(5-phosphoribosyl)-imidazole-4-carboxamide (R04037, EC 3.5.4.19). Catalysed by phosphoribosyl-AMP cyclohydrolase: hisI (PZL22_001579).
(4) 5-(5-Phospho-D-ribosylaminoformimino)-1-(5-phosphoribosyl)-imidazole-4-carboxamide <=> N-(5'-Phospho-D-1'-ribulosylformimino)-5-amino-1-(5''-phospho-D-ribosyl)-4-imidazolecarboxamide (R04640, EC 5.3.1.16). Catalysed by phosphoribosylformimino-5-aminoimidazole carboxamide ribotide isomerase: hisA (PZL22_003661).
(5) N-(5'-Phospho-D-1'-ribulosylformimino)-5-amino-1-(5''-phospho-D-ribosyl)-4-imidazolecarboxamide <=> D-erythro-1-(Imidazol-4-yl)glycerol 3-phosphate. N-(5'-Phospho-D-1'-ribulosylformimino)-5-amino-1-(5''-phospho-D-ribosyl)-4-imidazolecarboxamide + L-Glutamine <=> D-erythro-1-(Imidazol-4-yl)glycerol 3-phosphate + 1-(5'-Phosphoribosyl)-5-amino-4-imidazolecarboxamide + L-Glutamate (R04558, EC 4.3.2.10). Catalysed by imidazole glycerol-phosphate synthase subunit HisF: hisF (PZL22_003660); imidazole glycerol-phosphate synthase subunit HisH: hisH (PZL22_003662).
(6) D-erythro-1-(Imidazol-4-yl)glycerol 3-phosphate <=> 3-(Imidazol-4-yl)-2-oxopropyl phosphate. D-erythro-1-(Imidazol-4-yl)glycerol 3-phosphate <=> 3-(Imidazol-4-yl)-2-oxopropyl phosphate + H2O (R03457, EC 4.2.1.19). Catalysed by imidazoleglycerol-phosphate dehydratase: hisB (PZL22_003664).
(7) 3-(Imidazol-4-yl)-2-oxopropyl phosphate <=> L-Histidinol phosphate. L-Histidinol phosphate + 2-Oxoglutarate <=> 3-(Imidazol-4-yl)-2-oxopropyl phosphate + L-Glutamate (R03243, EC 2.6.1.9). Catalysed by histidinol-phosphate aminotransferase: hisC (PZL22_002965), hisC (PZL22_003542), PZL22_004668, PZL22_005385.
(8) L-Histidinol phosphate <=> L-Histidinol. L-Histidinol phosphate + H2O <=> L-Histidinol + Orthophosphate (R03013, EC 3.1.3.15). Catalysed by histidinol-phosphatase: hisN (PZL22_003132), hisN (PZL22_005848).
(9) L-Histidinol <=> L-Histidinal. L-Histidinol + NAD+ <=> L-Histidinal + NADH + H+ (R03012, EC 1.1.1.23). Catalysed by histidinol dehydrogenase: hisD (PZL22_004198), hisD (PZL22_005379).
(10) L-Histidinal <=> L-Histidine. L-Histidinal + H2O + NAD+ <=> L-Histidine + NADH + H+ (R01163, EC 1.1.1.23). Catalysed by histidinol dehydrogenase: hisD.

Lysine biosynthesis, succinyl-DAP pathway, aspartate => lysine (module M00016, complete in this genome):
(1) L-Aspartate <=> 4-Phospho-L-aspartate. ATP + L-Aspartate <=> ADP + 4-Phospho-L-aspartate (R00480, EC 2.7.2.4). Catalysed by aspartate kinase: PZL22_002914, PZL22_006021.
(2) 4-Phospho-L-aspartate <=> L-Aspartate 4-semialdehyde. L-Aspartate 4-semialdehyde + Orthophosphate + NADP+ <=> 4-Phospho-L-aspartate + NADPH + H+ (R02291, EC 1.2.1.11). Catalysed by aspartate-semialdehyde dehydrogenase: PZL22_003585, PZL22_006020.
(3) L-Aspartate 4-semialdehyde <=> (2S,4S)-4-Hydroxy-2,3,4,5-tetrahydrodipicolinate. L-Aspartate 4-semialdehyde + Pyruvate <=> (2S,4S)-4-Hydroxy-2,3,4,5-tetrahydrodipicolinate + H2O (R10147, EC 4.3.3.7). Catalysed by 4-hydroxy-tetrahydrodipicolinate synthase: PZL22_000550, PZL22_000917, dapA (PZL22_004679), PZL22_005971, dapA (PZL22_006015).
(4) (2S,4S)-4-Hydroxy-2,3,4,5-tetrahydrodipicolinate <=> 2,3,4,5-Tetrahydrodipicolinate. 2,3,4,5-Tetrahydrodipicolinate + NAD+ + H2O <=> (2S,4S)-4-Hydroxy-2,3,4,5-tetrahydrodipicolinate + NADH + H+ (R04198, EC 1.17.1.8). Catalysed by 4-hydroxy-tetrahydrodipicolinate reductase: dapB (PZL22_003775). Alternatively: 2,3,4,5-Tetrahydrodipicolinate + NADP+ + H2O <=> (2S,4S)-4-Hydroxy-2,3,4,5-tetrahydrodipicolinate + NADPH + H+ (R04199, EC 1.17.1.8). Catalysed by 4-hydroxy-tetrahydrodipicolinate reductase: dapB.
(5) 2,3,4,5-Tetrahydrodipicolinate <=> N-Succinyl-2-L-amino-6-oxoheptanedioate. Succinyl-CoA + 2,3,4,5-Tetrahydrodipicolinate + H2O <=> CoA + N-Succinyl-2-L-amino-6-oxoheptanedioate (R04365, EC 2.3.1.117). Catalysed by 2,3,4,5-tetrahydropyridine-2,6-dicarboxylate N-succinyltransferase: dapD (PZL22_004048).
(6) N-Succinyl-2-L-amino-6-oxoheptanedioate <=> N-Succinyl-LL-2,6-diaminoheptanedioate. N-Succinyl-LL-2,6-diaminoheptanedioate + 2-Oxoglutarate <=> N-Succinyl-2-L-amino-6-oxoheptanedioate + L-Glutamate (R04475, EC 2.6.1.17). Catalysed by acetylornithine/N-succinyldiaminopimelate aminotransferase: PZL22_004121.
(7) N-Succinyl-LL-2,6-diaminoheptanedioate <=> LL-2,6-Diaminoheptanedioate. N-Succinyl-LL-2,6-diaminoheptanedioate + H2O <=> Succinate + LL-2,6-Diaminoheptanedioate (R02734, EC 3.5.1.18). Catalysed by succinyl-diaminopimelate desuccinylase: dapE (PZL22_004040).
(8) LL-2,6-Diaminoheptanedioate <=> meso-2,6-Diaminoheptanedioate (R02735, EC 5.1.1.7). Catalysed by diaminopimelate epimerase: dapF (PZL22_003511).
(9) meso-2,6-Diaminoheptanedioate <=> L-Lysine. meso-2,6-Diaminoheptanedioate <=> L-Lysine + CO2 (R00451, EC 4.1.1.20). Catalysed by diaminopimelate decarboxylase: lysA (PZL22_002952).

Leucine degradation, leucine => acetoacetate + acetyl-CoA (module M00036, complete in this genome):
(1) L-Leucine <=> 4-Methyl-2-oxopentanoate. L-Leucine + 2-Oxoglutarate <=> 4-Methyl-2-oxopentanoate + L-Glutamate (R01090, EC 2.6.1.42). Catalysed by branched-chain amino acid aminotransferase: PZL22_003837, PZL22_004588.
(2) 4-Methyl-2-oxopentanoate + Enzyme N6-(lipoyl)lysine => [Dihydrolipoyllysine-residue (2-methylpropanoyl)transferase] S-(3-methylbutanoyl)dihydrolipoyllysine. 4-Methyl-2-oxopentanoate + Thiamin diphosphate <=> 3-Methyl-1-hydroxybutyl-ThPP + CO2 (R07601, EC 1.2.4.4). Catalysed by 2-oxoisovalerate dehydrogenase E1 component subunit alpha: PZL22_003249; 2-oxoisovalerate dehydrogenase E1 component subunit beta: PZL22_003250; 2-oxoisovalerate dehydrogenase E1 component: PZL22_000798. Then: 3-Methyl-1-hydroxybutyl-ThPP + Enzyme N6-(lipoyl)lysine <=> [Dihydrolipoyllysine-residue (2-methylpropanoyl)transferase] S-(3-methylbutanoyl)dihydrolipoyllysine + Thiamin diphosphate (R07602, EC 1.2.4.4). Catalysed by 2-oxoisovalerate dehydrogenase E1 component subunit alpha: PZL22_003249; 2-oxoisovalerate dehydrogenase E1 component subunit beta: PZL22_003250; 2-oxoisovalerate dehydrogenase E1 component: PZL22_000798.
(3) [Dihydrolipoyllysine-residue (2-methylpropanoyl)transferase] S-(3-methylbutanoyl)dihydrolipoyllysine <=> 3-Methylbutanoyl-CoA + Enzyme N6-(dihydrolipoyl)lysine. 3-Methylbutanoyl-CoA + Enzyme N6-(dihydrolipoyl)lysine <=> CoA + [Dihydrolipoyllysine-residue (2-methylpropanoyl)transferase] S-(3-methylbutanoyl)dihydrolipoyllysine (R04097, EC 2.3.1.168). Catalysed by 2-oxoisovalerate dehydrogenase E2 component (dihydrolipoyl transacylase): PZL22_003251.
(4) Enzyme N6-(dihydrolipoyl)lysine <=> Enzyme N6-(lipoyl)lysine. Reaction R07618 (lpdA), as in step 6 of module M00009.
(5) From the product of step 3: 3-Methylbutanoyl-CoA <=> 3-Methylcrotonyl-CoA. 3-Methylbutanoyl-CoA + FAD <=> 3-Methylcrotonyl-CoA + FADH2 (R04095, EC 1.3.8.4, 1.3.8.7). Catalysed by acyl-CoA dehydrogenase: PZL22_002587; isovaleryl-CoA dehydrogenase: PZL22_001368.
(6) 3-Methylcrotonyl-CoA <=> 3-Methylglutaconyl-CoA. ATP + 3-Methylcrotonyl-CoA + HCO3- <=> ADP + Orthophosphate + 3-Methylglutaconyl-CoA (R04138, EC 6.4.1.4). Catalysed by 3-methylcrotonyl-CoA carboxylase alpha subunit: PZL22_001371; 3-methylcrotonyl-CoA carboxylase beta subunit: PZL22_001369.
(7) 3-Methylglutaconyl-CoA <=> (S)-3-Hydroxy-3-methylglutaryl-CoA. (S)-3-Hydroxy-3-methylglutaryl-CoA <=> 3-Methylglutaconyl-CoA + H2O (R02085, EC 4.2.1.18). Catalysed by methylglutaconyl-CoA hydratase: PZL22_001373.
(8) (S)-3-Hydroxy-3-methylglutaryl-CoA <=> Acetoacetate. (S)-3-Hydroxy-3-methylglutaryl-CoA <=> Acetyl-CoA + Acetoacetate (R01360, EC 4.1.3.4). Catalysed by hydroxymethylglutaryl-CoA lyase: PZL22_001372.

Methionine biosynthesis, aspartate => homoserine => methionine (module M00017, complete in this genome):
(1) L-Aspartate <=> 4-Phospho-L-aspartate. Reaction R00480 (PZL22_002914, PZL22_006021), as in step 1 of module M00016.
(2) 4-Phospho-L-aspartate <=> L-Aspartate 4-semialdehyde. Reaction R02291 (PZL22_003585, PZL22_006020), as in step 2 of module M00016.
(3) L-Aspartate 4-semialdehyde <=> L-Homoserine. L-Homoserine + NAD+ <=> L-Aspartate 4-semialdehyde + NADH + H+ (R01773, EC 1.1.1.3). Catalysed by homoserine dehydrogenase: PZL22_001975. Alternatively: L-Homoserine + NADP+ <=> L-Aspartate 4-semialdehyde + NADPH + H+ (R01775, EC 1.1.1.3). Catalysed by homoserine dehydrogenase: PZL22_001975.
(4) L-Homoserine <=> O-Succinyl-L-homoserine. Succinyl-CoA + L-Homoserine <=> CoA + O-Succinyl-L-homoserine (R01777, EC 2.3.1.46). Catalysed by homoserine O-succinyltransferase/O-acetyltransferase: metA (PZL22_003448).
(5) O-Succinyl-L-homoserine <=> L-Cystathionine. O-Succinyl-L-homoserine + L-Cysteine <=> L-Cystathionine + Succinate (R03260, EC 2.5.1.48). Catalysed by cystathionine gamma-synthase: metB (PZL22_003691).
(6) From the product of step 3: L-Homoserine <=> O-Phospho-L-homoserine. ATP + L-Homoserine <=> ADP + O-Phospho-L-homoserine (R01771, EC 2.7.1.39). Catalysed by homoserine kinase type II: PZL22_004525.
(7) O-Phospho-L-homoserine <=> L-Cystathionine. Reaction R13363. No gene is listed for this step.
(8) L-Cystathionine <=> L-Homocysteine. L-Cystathionine + H2O <=> L-Homocysteine + Ammonia + Pyruvate (R01286, EC 4.4.1.13). Catalysed by cysteine-S-conjugate beta-lyase: PZL22_001641.
(9) L-Homocysteine <=> L-Methionine. 5-Methyltetrahydrofolate + L-Homocysteine <=> Tetrahydrofolate + L-Methionine (R00946, EC 2.1.1.13). Catalysed by 5-methyltetrahydrofolate--homocysteine methyltransferase: bmt (PZL22_002219), PZL22_002235, metH (PZL22_003302).

Gluconeogenesis, oxaloacetate => fructose-6P (module M00003, complete in this genome):
(1) Oxaloacetate <=> Phosphoenolpyruvate. ATP + Oxaloacetate <=> ADP + Phosphoenolpyruvate + CO2 (R00341, EC 4.1.1.49). Catalysed by phosphoenolpyruvate carboxykinase (ATP): PZL22_003654.
(2) Phosphoenolpyruvate <=> 2-Phospho-D-glycerate. 2-Phospho-D-glycerate <=> Phosphoenolpyruvate + H2O (R00658, EC 4.2.1.11). Catalysed by enolase 1/2/3: eno (PZL22_001603).
(3) 2-Phospho-D-glycerate <=> 3-Phospho-D-glycerate (R01518, EC 5.4.2.11). Catalysed by 2,3-bisphosphoglycerate-dependent phosphoglycerate mutase: PZL22_003776.
(4) 3-Phospho-D-glycerate <=> 3-Phospho-D-glyceroyl phosphate. Reaction R01512 (PZL22_003069), as in step 2 of module M00165.
(5) 3-Phospho-D-glyceroyl phosphate <=> D-Glyceraldehyde 3-phosphate. Reaction R01061 (gap), as in step 3 of module M00165.
(6) D-Glyceraldehyde 3-phosphate <=> Glycerone phosphate. Reaction R01015 (tpiA), as in step 4 of module M00165.
(7) Glycerone phosphate + D-Glyceraldehyde 3-phosphate <=> D-Fructose 1,6-bisphosphate. Reaction R01068 (PZL22_003071, fba), as in step 5 of module M00165.
(8) D-Fructose 1,6-bisphosphate <=> D-Fructose 6-phosphate. Reaction R00762 (PZL22_000973), as in step 6 of module M00165.

PreQ1 biosynthesis, GTP => 7-Aminomethyl-7-deazaguanine (module M00988, complete in this genome):
(1) GTP <=> Formamidopyrimidine nucleoside triphosphate. Reaction R00428 (folE), as in step 1 of module M00126.
(2) Formamidopyrimidine nucleoside triphosphate <=> 2,5-Diaminopyrimidine nucleoside triphosphate. Reaction R05046 (folE), as in step 2 of module M00126.
(3) 2,5-Diaminopyrimidine nucleoside triphosphate <=> 2,5-Diamino-6-(5'-triphosphoryl-3',4'-trihydroxy-2'-oxopentyl)-amino-4-oxopyrimidine. Reaction R05048 (folE), as in step 3 of module M00126.
(4) 2,5-Diamino-6-(5'-triphosphoryl-3',4'-trihydroxy-2'-oxopentyl)-amino-4-oxopyrimidine <=> 7,8-Dihydroneopterin 3'-triphosphate. Reaction R04639 (folE), as in step 4 of module M00126.
(5) 7,8-Dihydroneopterin 3'-triphosphate <=> 6-Carboxy-5,6,7,8-tetrahydropterin. 7,8-Dihydroneopterin 3'-triphosphate + H2O <=> 6-Carboxy-5,6,7,8-tetrahydropterin + Acetaldehyde + Triphosphate (R09959, EC 4.1.2.50). Catalysed by 6-pyruvoyltetrahydropterin/6-carboxytetrahydropterin synthase: queD (PZL22_000300).
(6) 6-Carboxy-5,6,7,8-tetrahydropterin <=> 7-Carboxy-7-carbaguanine. 6-Carboxy-5,6,7,8-tetrahydropterin <=> 7-Carboxy-7-carbaguanine + Ammonia (R10002, EC 4.3.99.3). Catalysed by 7-carboxy-7-deazaguanine synthase: queE (PZL22_000299).
(7) 7-Carboxy-7-carbaguanine <=> 7-Cyano-7-carbaguanine. 2 ATP + Ammonia + 7-Carboxy-7-carbaguanine <=> 2 AMP + 2 Diphosphate + 7-Cyano-7-carbaguanine (R09978, EC 6.3.4.20). Catalysed by 7-cyano-7-deazaguanine synthase: queC (PZL22_000301).
(8) 7-Cyano-7-carbaguanine <=> 7-Aminomethyl-7-carbaguanine. 7-Aminomethyl-7-carbaguanine + 2 NADP+ <=> 7-Cyano-7-carbaguanine + 2 NADPH + 2 H+ (R07605, EC 1.7.1.13). Catalysed by 7-cyano-7-deazaguanine reductase: queF (PZL22_002716).

Shikimate pathway, phosphoenolpyruvate + erythrose-4P => chorismate (module M00022, complete in this genome):
(1) Phosphoenolpyruvate + D-Erythrose 4-phosphate <=> 2-Dehydro-3-deoxy-D-arabino-heptonate 7-phosphate. Phosphoenolpyruvate + D-Erythrose 4-phosphate + H2O <=> 2-Dehydro-3-deoxy-D-arabino-heptonate 7-phosphate + Orthophosphate (R01826, EC 2.5.1.54). Catalysed by 3-deoxy-7-phosphoheptulonate synthase: PZL22_002108.
(2) 2-Dehydro-3-deoxy-D-arabino-heptonate 7-phosphate <=> 3-Dehydroquinate. 2-Dehydro-3-deoxy-D-arabino-heptonate 7-phosphate <=> 3-Dehydroquinate + Orthophosphate (R03083, EC 4.2.3.4). Catalysed by 3-dehydroquinate synthase: aroB (PZL22_002979).
(3) 3-Dehydroquinate <=> 3-Dehydroshikimate. 3-Dehydroquinate <=> 3-Dehydroshikimate + H2O (R03084, EC 4.2.1.10). Catalysed by 3-dehydroquinate dehydratase II: aroQ (PZL22_001479).
(4) 3-Dehydroshikimate <=> Shikimate. Shikimate + NADP+ <=> 3-Dehydroshikimate + NADPH + H+ (R02413, EC 1.1.1.25). Catalysed by shikimate dehydrogenase: PZL22_003613.
(5) Shikimate <=> Shikimate 3-phosphate. ATP + Shikimate <=> ADP + Shikimate 3-phosphate (R02412, EC 2.7.1.71). Catalysed by shikimate kinase: PZL22_002980.
(6) Shikimate 3-phosphate <=> 5-O-(1-Carboxyvinyl)-3-phosphoshikimate. Phosphoenolpyruvate + Shikimate 3-phosphate <=> Orthophosphate + 5-O-(1-Carboxyvinyl)-3-phosphoshikimate (R03460, EC 2.5.1.19). Catalysed by 3-phosphoshikimate 1-carboxyvinyltransferase: aroA (PZL22_003870).
(7) 5-O-(1-Carboxyvinyl)-3-phosphoshikimate <=> Chorismate. 5-O-(1-Carboxyvinyl)-3-phosphoshikimate <=> Chorismate + Orthophosphate (R01714, EC 4.2.3.5). Catalysed by chorismate synthase: aroC (PZL22_004512).

UDP-MurNAc biosynthesis, Fru-6P => UDP-MurNAc (module M00995, complete in this genome):
(1) D-Fructose 6-phosphate <=> D-Glucosamine 6-phosphate. L-Glutamine + D-Fructose 6-phosphate <=> L-Glutamate + D-Glucosamine 6-phosphate (R00768, EC 2.6.1.16). Catalysed by glutamine---fructose-6-phosphate transaminase (isomerizing): glmS (PZL22_001830), PZL22_003813, glmS (PZL22_006175).
(2) D-Glucosamine 6-phosphate <=> alpha-D-Glucosamine 1-phosphate. alpha-D-Glucosamine 1-phosphate <=> D-Glucosamine 6-phosphate (R02060, EC 5.4.2.10). Catalysed by phosphoglucosamine mutase: glmM (PZL22_003037).
(3) alpha-D-Glucosamine 1-phosphate <=> N-Acetyl-alpha-D-glucosamine 1-phosphate. Acetyl-CoA + alpha-D-Glucosamine 1-phosphate <=> CoA + N-Acetyl-alpha-D-glucosamine 1-phosphate (R05332, EC 2.3.1.157). Catalysed by bifunctional UDP-N-acetylglucosamine pyrophosphorylase / glucosamine-1-phosphate N-acetyltransferase: glmU (PZL22_001831).
(4) N-Acetyl-alpha-D-glucosamine 1-phosphate <=> UDP-N-acetyl-alpha-D-glucosamine. UTP + N-Acetyl-alpha-D-glucosamine 1-phosphate <=> Diphosphate + UDP-N-acetyl-alpha-D-glucosamine (R00416, EC 2.7.7.23). Catalysed by bifunctional UDP-N-acetylglucosamine pyrophosphorylase / glucosamine-1-phosphate N-acetyltransferase: glmU.
(5) UDP-N-acetyl-alpha-D-glucosamine <=> UDP-N-acetyl-3-(1-carboxyvinyl)-D-glucosamine. Phosphoenolpyruvate + UDP-N-acetyl-alpha-D-glucosamine <=> UDP-N-acetyl-3-(1-carboxyvinyl)-D-glucosamine + Orthophosphate (R00660, EC 2.5.1.7). Catalysed by UDP-N-acetylglucosamine 1-carboxyvinyltransferase: murA (PZL22_004196).
(6) UDP-N-acetyl-3-(1-carboxyvinyl)-D-glucosamine <=> UDP-N-acetylmuramate. UDP-N-acetylmuramate + NAD+ <=> UDP-N-acetyl-3-(1-carboxyvinyl)-D-glucosamine + NADH + H+ (R03191, EC 1.3.1.98). Catalysed by UDP-N-acetylmuramate dehydrogenase: murB (PZL22_002510). Alternatively: UDP-N-acetylmuramate + NADP+ <=> UDP-N-acetyl-3-(1-carboxyvinyl)-D-glucosamine + NADPH + H+ (R03192, EC 1.3.1.98). Catalysed by UDP-N-acetylmuramate dehydrogenase: murB.

Tryptophan biosynthesis, chorismate => tryptophan (module M00023, complete in this genome):
(1) Chorismate <=> Anthranilate. Chorismate + Ammonia <=> Anthranilate + Pyruvate + H2O (R00985, EC 4.1.3.27). Catalysed by anthranilate synthase: PZL22_002718. Alternatively: Chorismate + L-Glutamine <=> Anthranilate + Pyruvate + L-Glutamate (R00986, EC 4.1.3.27). Catalysed by anthranilate synthase: PZL22_002718.
(2) Anthranilate <=> N-(5-Phospho-D-ribosyl)anthranilate. N-(5-Phospho-D-ribosyl)anthranilate + Diphosphate <=> Anthranilate + 5-Phospho-alpha-D-ribose 1-diphosphate (R01073, EC 2.4.2.18). Catalysed by anthranilate phosphoribosyltransferase: trpD (PZL22_001834).
(3) N-(5-Phospho-D-ribosyl)anthranilate <=> 1-(2-Carboxyphenylamino)-1-deoxy-D-ribulose 5-phosphate (R03509, EC 5.3.1.24). Catalysed by phosphoribosylanthranilate isomerase: PZL22_003637.
(4) 1-(2-Carboxyphenylamino)-1-deoxy-D-ribulose 5-phosphate <=> Indoleglycerol phosphate. 1-(2-Carboxyphenylamino)-1-deoxy-D-ribulose 5-phosphate <=> Indoleglycerol phosphate + CO2 + H2O (R03508, EC 4.1.1.48). Catalysed by indole-3-glycerol phosphate synthase: trpC (PZL22_001835).
(5) Indoleglycerol phosphate <=> L-Tryptophan. L-Serine + Indoleglycerol phosphate <=> L-Tryptophan + D-Glyceraldehyde 3-phosphate + H2O (R02722, EC 4.2.1.20). Catalysed by tryptophan synthase alpha chain: trpA (PZL22_003639); tryptophan synthase beta chain: trpB (PZL22_003638).

Ornithine biosynthesis, glutamate => ornithine (module M00028, complete in this genome):
(1) L-Glutamate <=> N-Acetyl-L-glutamate. Acetyl-CoA + L-Glutamate <=> CoA + N-Acetyl-L-glutamate (R00259, EC 2.3.1.1). Catalysed by glutamate N-acetyltransferase / amino-acid N-acetyltransferase: argJ (PZL22_002926).
(2) N-Acetyl-L-glutamate <=> N-Acetyl-L-glutamate 5-phosphate. ATP + N-Acetyl-L-glutamate <=> ADP + N-Acetyl-L-glutamate 5-phosphate (R02649, EC 2.7.2.8). Catalysed by acetylglutamate kinase: argB (PZL22_004054).
(3) N-Acetyl-L-glutamate 5-phosphate <=> N-Acetyl-L-glutamate 5-semialdehyde. N-Acetyl-L-glutamate 5-semialdehyde + Orthophosphate + NADP+ <=> N-Acetyl-L-glutamate 5-phosphate + NADPH + H+ (R03443, EC 1.2.1.38). Catalysed by N-acetyl-gamma-glutamyl-phosphate reductase: argC (PZL22_004860).
(4) N-Acetyl-L-glutamate 5-semialdehyde <=> N-Acetylornithine. N-Acetylornithine + 2-Oxoglutarate <=> N-Acetyl-L-glutamate 5-semialdehyde + L-Glutamate (R02283, EC 2.6.1.11). Catalysed by acetylornithine/N-succinyldiaminopimelate aminotransferase: PZL22_004121.
(5) N-Acetylornithine <=> L-Ornithine. N-Acetylornithine + H2O <=> Acetate + L-Ornithine (R00669, EC 3.5.1.16). Catalysed by acetylornithine deacetylase: PZL22_004348, argE (PZL22_005225). Alternatively: N-Acetylornithine + L-Glutamate <=> L-Ornithine + N-Acetyl-L-glutamate (R02282, EC 2.3.1.35). Catalysed by glutamate N-acetyltransferase / amino-acid N-acetyltransferase: argJ.

Pyrimidine degradation, uracil => beta-alanine, thymine => 3-aminoisobutanoate (module M00046, complete in this genome):
(1) Uracil <=> 5,6-Dihydrouracil. 5,6-Dihydrouracil + NAD+ <=> Uracil + NADH + H+ (R00977, EC 1.3.1.1). Catalysed by dihydropyrimidine dehydrogenase (NAD+) subunit PreT: PZL22_002780; dihydropyrimidine dehydrogenase (NAD+) subunit PreA: preA (PZL22_002781).
(2) 5,6-Dihydrouracil <=> 3-Ureidopropionate. 5,6-Dihydrouracil + H2O <=> 3-Ureidopropionate (R02269, EC 3.5.2.2). Catalysed by dihydropyrimidinase: hydA (PZL22_002787).
(3) 3-Ureidopropionate <=> beta-Alanine. 3-Ureidopropionate + H2O <=> beta-Alanine + CO2 + Ammonia (R00905, EC 3.5.1.6). Catalysed by beta-ureidopropionase / N-carbamoyl-L-amino-acid hydrolase: PZL22_000481, PZL22_002786.
(4) New starting compound: Thymine <=> (R)-5,6-Dihydrothymine. (R)-5,6-Dihydrothymine + NAD+ <=> Thymine + NADH + H+ (R11026, EC 1.3.1.1). Catalysed by dihydropyrimidine dehydrogenase (NAD+) subunit PreT: PZL22_002780; dihydropyrimidine dehydrogenase (NAD+) subunit PreA: preA.
(5) (R)-5,6-Dihydrothymine <=> (R)-3-Ureidoisobutyrate. (R)-5,6-Dihydrothymine + H2O <=> (R)-3-Ureidoisobutyrate (R03055, EC 3.5.2.2). Catalysed by dihydropyrimidinase: hydA.
(6) (R)-3-Ureidoisobutyrate <=> (R)-3-Amino-2-methylpropanoate. (R)-3-Ureidoisobutyrate + H2O <=> (R)-3-Amino-2-methylpropanoate + CO2 + Ammonia (R04666, EC 3.5.1.6). Catalysed by beta-ureidopropionase / N-carbamoyl-L-amino-acid hydrolase: PZL22_000481, PZL22_002786.

Glyoxylate cycle (module M00012, complete in this genome):
(1) Acetyl-CoA + Oxaloacetate <=> Citrate. Reaction R00351 (gltA), as in step 1 of module M00009.
(2) Citrate <=> cis-Aconitate. Reaction R01325 (acnA), as in step 2 of module M00009.
(3) cis-Aconitate <=> Isocitrate. Reaction R01900 (acnA), as in step 2 of module M00009.
(4) Isocitrate <=> Glyoxylate. Isocitrate <=> Succinate + Glyoxylate (R00479, EC 4.1.3.1). Catalysed by isocitrate/methylisocitrate lyase: aceA (PZL22_004312).
(5) Acetyl-CoA + Glyoxylate <=> (S)-Malate. (S)-Malate + CoA <=> Acetyl-CoA + H2O + Glyoxylate (R00472, EC 2.3.3.9). Catalysed by malate synthase: PZL22_003671.
(6) (S)-Malate <=> Oxaloacetate. Reaction R00342 (mdh), as in step 10 of module M00009.

Trehalose biosynthesis, D-glucose-1P => trehalose (module M00565, complete in this genome):
(1) D-Glucose 1-phosphate <=> ADP-glucose. ATP + D-Glucose 1-phosphate <=> Diphosphate + ADP-glucose (R00948, EC 2.7.7.27). Catalysed by glucose-1-phosphate adenylyltransferase: glgC (PZL22_003161).
(2) ADP-glucose <=> Amylose. ADP-glucose + Amylose <=> ADP + Amylose (R02421, EC 2.4.1.21). Catalysed by starch synthase: glgA (PZL22_000624), glgA (PZL22_003162).
(3) Amylose <=> Starch (R02110, EC 2.4.1.18). Catalysed by 1,4-alpha-glucan branching enzyme: glgB (PZL22_003160).
(4) Starch <=> Maltodextrin. Starch + n H2O <=> (n+1) Maltodextrin (R11261, EC 3.2.1.68). Catalysed by isoamylase: glgX (PZL22_000493).
(5) Maltodextrin <=> 1-alpha-D-[(1->4)-alpha-D-Glucosyl](n-1)-alpha-D-glucopyranoside (R01824, EC 5.4.99.15). Catalysed by (1->4)-alpha-D-glucan 1-alpha-D-glucosylmutase: PZL22_000692.
(6) 1-alpha-D-[(1->4)-alpha-D-Glucosyl](n-1)-alpha-D-glucopyranoside <=> alpha,alpha-Trehalose. 1-alpha-D-[(1->4)-alpha-D-Glucosyl](n-1)-alpha-D-glucopyranoside + H2O <=> alpha,alpha-Trehalose + Maltodextrin (R11256, EC 3.2.1.141). Catalysed by maltooligosyltrehalose trehalohydrolase: treZ (PZL22_000494).

Betaine degradation, bacteria, betaine => pyruvate (module M00975, complete in this genome):
(1) Betaine <=> N,N-Dimethylglycine. Betaine + NADH + H+ + Oxygen <=> N,N-Dimethylglycine + NAD+ + Formaldehyde + H2O (R13016, EC 1.14.13.251). Catalysed by glycine betaine monooxygenase A: PZL22_004479; glycine betaine monooxygenase B: PZL22_004480.
(2) N,N-Dimethylglycine <=> Sarcosine. N,N-Dimethylglycine + Tetrahydrofolate + Electron-transferring flavoprotein <=> Sarcosine + 5,10-Methylenetetrahydrofolate + Reduced electron-transferring flavoprotein (R01565, EC 1.5.8.4). Catalysed by dimethylglycine dehydrogenase: PZL22_002610, PZL22_005008.
(3) Sarcosine <=> Glycine. Sarcosine + H2O + Oxygen <=> Glycine + Formaldehyde + Hydrogen peroxide (R00610, EC 1.5.3.1). Catalysed by sarcosine oxidase, subunit alpha: PZL22_003169; sarcosine oxidase, subunit beta: PZL22_003171; sarcosine oxidase, subunit delta: PZL22_003170; sarcosine oxidase, subunit gamma: PZL22_003168. Alternatively: Sarcosine + Tetrahydrofolate + Oxygen <=> Glycine + 5,10-Methylenetetrahydrofolate + Hydrogen peroxide (R12967, EC 1.5.3.24). Catalysed by sarcosine oxidase, subunit alpha: PZL22_003169; sarcosine oxidase, subunit beta: PZL22_003171; sarcosine oxidase, subunit delta: PZL22_003170; sarcosine oxidase, subunit gamma: PZL22_003168.
(4) Glycine <=> L-Serine. 5,10-Methylenetetrahydrofolate + Glycine + H2O <=> Tetrahydrofolate + L-Serine (R00945, EC 2.1.2.1). Catalysed by glycine hydroxymethyltransferase: PZL22_004826.
(5) L-Serine <=> Pyruvate. L-Serine <=> Pyruvate + Ammonia (R00220, EC 4.3.1.17, 4.3.1.19). Catalysed by L-serine dehydratase: PZL22_001568; threonine dehydratase: eutB (PZL22_001194), ilvA (PZL22_001799), PZL22_005243.

Adenine ribonucleotide degradation, AMP => Urate (module M00958, complete in this genome):
(1) AMP <=> IMP. Reaction R00181. No gene is listed for this step.
(2) IMP <=> Inosine. IMP + H2O <=> Inosine + Orthophosphate (R01126, EC 3.1.3.5). Catalysed by 5'/3'-nucleotidase: surE (PZL22_001694); 5'-nucleotidase / UDP-sugar diphosphatase: PZL22_003106.
(3) From the substrate of step 1: AMP <=> Adenosine. AMP + H2O <=> Adenosine + Orthophosphate (R00183, EC 3.1.3.5). Catalysed by 5'/3'-nucleotidase: surE; 5'-nucleotidase / UDP-sugar diphosphatase: PZL22_003106.
(4) Adenosine <=> Inosine. Adenosine + H2O <=> Inosine + Ammonia (R01560, EC 3.5.4.4). Catalysed by adenosine deaminase: PZL22_003747; purine-nucleoside/S-methyl-5'-thioadenosine phosphorylase / adenosine deaminase: pgeF (PZL22_002676).
(5) Inosine <=> Hypoxanthine. Inosine + Orthophosphate <=> Hypoxanthine + alpha-D-Ribose 1-phosphate (R01863, EC 2.4.2.1). Catalysed by purine-nucleoside phosphorylase: PZL22_003744; purine-nucleoside/S-methyl-5'-thioadenosine phosphorylase / adenosine deaminase: pgeF.
(6) Hypoxanthine <=> Xanthine. Hypoxanthine + NAD+ + H2O <=> Xanthine + NADH + H+ (R01768, EC 1.17.1.4). Catalysed by xanthine dehydrogenase molybdenum-binding subunit: PZL22_000909; xanthine dehydrogenase YagR molybdenum-binding subunit: PZL22_000171, PZL22_000235, PZL22_001159, PZL22_005614; xanthine dehydrogenase YagS FAD-binding subunit: PZL22_000170, PZL22_000236, PZL22_001160, PZL22_005613; xanthine dehydrogenase small subunit: xdhA (PZL22_000051), xdhA (PZL22_000380); xanthine dehydrogenase large subunit: xdhB (PZL22_000052), xdhB (PZL22_000381); xanthine dehydrogenase YagT iron-sulfur-binding subunit: PZL22_000169, PZL22_000237, PZL22_001161, paoA (PZL22_005612).
(7) Xanthine <=> Urate. Xanthine + NAD+ + H2O <=> Urate + NADH + H+ (R02103, EC 1.17.1.4). Catalysed by xanthine dehydrogenase molybdenum-binding subunit: PZL22_000909; xanthine dehydrogenase YagR molybdenum-binding subunit: PZL22_000171, PZL22_000235, PZL22_001159, PZL22_005614; xanthine dehydrogenase YagS FAD-binding subunit: PZL22_000170, PZL22_000236, PZL22_001160, PZL22_005613; xanthine dehydrogenase small subunit: xdhA; xanthine dehydrogenase large subunit: xdhB; xanthine dehydrogenase YagT iron-sulfur-binding subunit: PZL22_000169, PZL22_000237, PZL22_001161, paoA.

Guanine ribonucleotide biosynthesis, IMP => GDP,GTP (module M00050, complete in this genome):
(1) IMP <=> Xanthosine 5'-phosphate. IMP + NAD+ + H2O <=> Xanthosine 5'-phosphate + NADH + H+ (R01130, EC 1.1.1.205). Catalysed by IMP dehydrogenase: guaB (PZL22_004371).
(2) Xanthosine 5'-phosphate <=> GMP. ATP + Xanthosine 5'-phosphate + Ammonia <=> AMP + Diphosphate + GMP (R01230, EC 6.3.5.2). Catalysed by GMP synthase (glutamine-hydrolysing): PZL22_003406, guaA (PZL22_003930). Alternatively: ATP + Xanthosine 5'-phosphate + L-Glutamine + H2O <=> AMP + Diphosphate + GMP + L-Glutamate (R01231, EC 6.3.5.2). Catalysed by GMP synthase (glutamine-hydrolysing): PZL22_003406, guaA.
(3) GMP <=> GDP. ATP + GMP <=> ADP + GDP (R00332, EC 2.7.4.8). Catalysed by guanylate kinase: gmk (PZL22_004765).
(4) GDP <=> GTP. ATP + GDP <=> ADP + GTP (R00330, EC 2.7.4.6). Catalysed by nucleoside-diphosphate kinase: ndk (PZL22_004782).

Pyrimidine ribonucleotide biosynthesis, UMP => UDP/UTP,CDP/CTP (module M00052, complete in this genome):
(1) UMP <=> UDP. ATP + UMP <=> ADP + UDP (R00158, EC 2.7.4.22). Catalysed by uridylate kinase: pyrH (PZL22_001659).
(2) UDP <=> UTP. ATP + UDP <=> ADP + UTP (R00156, EC 2.7.4.6). Catalysed by nucleoside-diphosphate kinase: ndk.
(3) UTP <=> CTP. ATP + UTP + Ammonia <=> ADP + Orthophosphate + CTP (R00571, EC 6.3.4.2). Catalysed by CTP synthase: PZL22_001600. Alternatively: ATP + UTP + L-Glutamine + H2O <=> ADP + Orthophosphate + CTP + L-Glutamate (R00573, EC 6.3.4.2). Catalysed by CTP synthase: PZL22_001600.
(4) CTP <=> CDP. ATP + CDP <=> ADP + CTP (R00570, EC 2.7.4.6). Catalysed by nucleoside-diphosphate kinase: ndk.

Glucuronate degradation, glucuronate => pyruvate + glyceraldehyde-3P (module M00061, complete in this genome):
(1) D-Glucuronate <=> D-Fructuronate (R01482, EC 5.3.1.12). Catalysed by glucuronate isomerase: uxaC (PZL22_000185).
(2) D-Fructuronate <=> D-Mannonate. D-Mannonate + NAD+ <=> D-Fructuronate + NADH + H+ (R02454, EC 1.1.1.57). Catalysed by fructuronate reductase: PZL22_000655.
(3) D-Mannonate <=> 2-Dehydro-3-deoxy-D-gluconate. D-Mannonate <=> 2-Dehydro-3-deoxy-D-gluconate + H2O (R05606, EC 4.2.1.8). Catalysed by mannonate dehydratase: uxuA (PZL22_001204).
(4) 2-Dehydro-3-deoxy-D-gluconate <=> 2-Dehydro-3-deoxy-6-phospho-D-gluconate. ATP + 2-Dehydro-3-deoxy-D-gluconate <=> ADP + 2-Dehydro-3-deoxy-6-phospho-D-gluconate (R01541, EC 2.7.1.45). Catalysed by 2-dehydro-3-deoxygluconokinase: PZL22_002739.
(5) 2-Dehydro-3-deoxy-6-phospho-D-gluconate <=> Pyruvate + D-Glyceraldehyde 3-phosphate. 2-Dehydro-3-deoxy-6-phospho-D-gluconate <=> D-Glyceraldehyde 3-phosphate + Pyruvate (R05605, EC 4.1.2.14). Catalysed by 2-dehydro-3-deoxyphosphogluconate aldolase / (4S)-4-hydroxy-2-oxoglutarate aldolase: PZL22_003200.
